One subsystem of SR_LR_Cellulose (itsamit/BovineGut), a genome-scale metabolic model of an organism or community that the file does not name: 43 reactions and 48 genes.
The model file names no subsystems; reactions are grouped by the subsystem or pathway that their identifiers have in BiGG, VMH, KEGG or MetaCyc, so a group may be only a fragment of its pathway.

- Oxaloacetate + ATP -> CO2 + Phosphoenolpyruvate + ADP in the c0sr. ATP oxaloacetate carboxy lyase transphosphorylatingphosphoenolpyruvate forming (EC 4.1.1.49), encoded by fig|6666666.1104745.peg.358.
- ITP + Oxaloacetate <-> IDP + CO2 + Phosphoenolpyruvate in the c0sr. ITP oxaloacetate carboxy lyase adding ITP phosphoenolpyruvate forming (EC 4.1.1.32), encoded by fig|6666666.1104745.peg.630.
- ATP + Pyruvate <-> ADP + Phosphoenolpyruvate + H+ in the c0sr. ATP pyruvate 2 O phosphotransferase (EC 2.7.1.40), encoded by fig|6666666.1104745.peg.1760.
- 2-Phospho-D-glycerate <-> H2O + Phosphoenolpyruvate in the c0sr. 2 phospho D glycerate hydro lyase phosphoenolpyruvate forming (EC 4.2.1.11), encoded by fig|6666666.1104745.peg.2626.
- H2O + Salicin-6P -> beta-D-Glucose 6-phosphate + Saligenin in the c0sr. Salicin 6-phosphate glucohydrolase (EC 3.2.1.86), encoded by fig|6666666.1104745.peg.2295 or fig|6666666.1104745.peg.2226 or fig|6666666.1104745.peg.2226 or fig|6666666.1104745.peg.2295.
- beta-D-Glucose 6-phosphate <-> D-fructose-6-phosphate in the c0sr. beta-D-Glucose 6-phosphate ketol-isomerase (EC 5.3.1.9), encoded by fig|6666666.1104745.peg.2041.
- beta-D-Glucose + ATP <-> ADP + H+ + beta-D-Glucose 6-phosphate in the c0sr. ATP beta D glucose 6 phosphotransferase (EC 2.7.1.1, 2.7.1.2), encoded by fig|6666666.1104745.peg.1113.
- D-glucose-6-phosphate <-> beta-D-Glucose 6-phosphate in the c0sr. alpha-D-Glucose 6-phosphate ketol-isomerase (EC 5.1.3.15, 5.3.1.9), encoded by fig|6666666.1104745.peg.2041.
- NAD + Phosphate + Glyceraldehyde3-phosphate <-> 1,3-Bisphospho-D-glycerate + NADH + H+ in the c0sr. D-Glyceraldehyde-3-phosphate:NAD+ oxidoreductase(phosphorylating) (EC 1.2.1.12, 1.2.1.59), encoded by fig|6666666.1104745.peg.130.
- ATP + 3-Phosphoglycerate <-> ADP + 1,3-Bisphospho-D-glycerate in the c0sr. ATP:3-phospho-D-glycerate 1-phosphotransferase (EC 2.7.2.3), encoded by fig|6666666.1104745.peg.131.
- H+ + 1,3-Bisphospho-D-glycerate <-> DPG in the c0sr. 3 phospho D glycerate 1 2 phosphomutase (EC 5.4.2.1, 5.4.2.4), encoded by fig|6666666.1104745.peg.1902 or fig|6666666.1104745.peg.2042.
- Oxaloacetate + GTP -> CO2 + GDP + Phosphoenolpyruvate in the c0sr. GTP oxaloacetate carboxy lyase adding GTPphosphoenolpyruvate forming (EC 4.1.1.32), encoded by fig|6666666.1104745.peg.630.
- NAD + L-Lactate <-> NADH + Pyruvate + H+ in the c0sr. (S)-Lactate:NAD+ oxidoreductase (EC 1.1.1.27), encoded by fig|6666666.1104745.peg.2141 or fig|6666666.1104745.peg.2504 or fig|6666666.1104745.peg.2141 or fig|6666666.1104745.peg.2504.
- Pyruvate + TPP + H+ -> 2-Hydroxyethyl-ThPP + CO2 in the c0sr. pyruvate thiamin diphosphate acetaldehydetransferase decarboxylating (EC 1.2.4.1, 2.2.1.6, 4.1.1.1), encoded by (fig|6666666.1104745.peg.2099 or fig|6666666.1104745.peg.2855) and (fig|6666666.1104745.peg.2098 or fig|6666666.1104745.peg.2850).
- Glyceraldehyde3-phosphate <-> Glycerone-phosphate in the c0sr. D glyceraldehyde 3 phosphate aldose ketose isomerase (EC 5.3.1.1), encoded by fig|6666666.1104745.peg.132.
- H2O + Arbutin-6P -> Quinol + beta-D-Glucose 6-phosphate in the c0sr. Arbutin 6-phosphate glucohydrolase (EC 3.2.1.86), encoded by fig|6666666.1104745.peg.2226 or fig|6666666.1104745.peg.2295 or fig|6666666.1104745.peg.2226 or fig|6666666.1104745.peg.2295.
- 2-Phospho-D-glycerate <-> 3-Phosphoglycerate in the c0sr. 2-Phospho-D-glycerate 2,3-phosphomutase (EC 5.4.2.1, 5.4.2.11, 5.4.2.12), encoded by fig|6666666.1104745.peg.133.
- Ethanol + NAD <-> NADH + H+ + Acetaldehyde in the c0sr. Ethanol:NAD+ oxidoreductase (EC 1.1.1.1, 1.1.1.71), encoded by fig|6666666.1104745.peg.243 or fig|6666666.1104745.peg.243.
- D-Glucose <-> beta-D-Glucose in the c0sr. D glucose 1 epimerase (EC 5.1.3.3), encoded by fig|6666666.1104745.peg.2145.
- Glucose-1-phosphate <-> D-glucose-6-phosphate in the c0sr. alpha-D-Glucose 1-phosphate 1,6-phosphomutase (EC 5.4.2.2, 5.4.2.5), no gene assigned.
- Oxaloacetate + ATP -> CO2 + Phosphoenolpyruvate + ADP in the c0lr. ATP oxaloacetate carboxy lyase transphosphorylatingphosphoenolpyruvate forming (EC 4.1.1.49), encoded by fig|6666666.1104740.peg.1934.
- Oxaloacetate + ITP <-> CO2 + Phosphoenolpyruvate + IDP in the c0lr. ITP oxaloacetate carboxy lyase adding ITP phosphoenolpyruvate forming (EC 4.1.1.32), encoded by fig|6666666.1104740.peg.898.
- ATP + Pyruvate <-> ADP + Phosphoenolpyruvate + H+ in the c0lr. ATP pyruvate 2 O phosphotransferase (EC 2.7.1.40), encoded by fig|6666666.1104740.peg.809.
- 2-Phospho-D-glycerate <-> H2O + Phosphoenolpyruvate in the c0lr. 2 phospho D glycerate hydro lyase phosphoenolpyruvate forming (EC 4.2.1.11), encoded by fig|6666666.1104740.peg.471.
- H2O + Salicin-6P -> beta-D-Glucose 6-phosphate + Saligenin in the c0lr. Salicin 6-phosphate glucohydrolase (EC 3.2.1.86), encoded by fig|6666666.1104740.peg.371 or fig|6666666.1104740.peg.407 or fig|6666666.1104740.peg.175 or fig|6666666.1104740.peg.1760 or fig|6666666.1104740.peg.175 or fig|6666666.1104740.peg.407 or fig|6666666.1104740.peg.371 or fig|6666666.1104740.peg.1760.
- beta-D-Glucose 6-phosphate <-> D-fructose-6-phosphate in the c0lr. beta-D-Glucose 6-phosphate ketol-isomerase (EC 5.3.1.9), encoded by fig|6666666.1104740.peg.943.
- ATP + beta-D-Glucose <-> ADP + H+ + beta-D-Glucose 6-phosphate in the c0lr. ATP beta D glucose 6 phosphotransferase (EC 2.7.1.1, 2.7.1.2), encoded by fig|6666666.1104740.peg.2203.
- D-glucose-6-phosphate <-> beta-D-Glucose 6-phosphate in the c0lr. alpha-D-Glucose 6-phosphate ketol-isomerase (EC 5.1.3.15, 5.3.1.9), encoded by fig|6666666.1104740.peg.943.
- NAD + Phosphate + Glyceraldehyde3-phosphate <-> 1,3-Bisphospho-D-glycerate + NADH + H+ in the c0lr. D-Glyceraldehyde-3-phosphate:NAD+ oxidoreductase(phosphorylating) (EC 1.2.1.12, 1.2.1.59), encoded by fig|6666666.1104740.peg.468.
- ATP + 3-Phosphoglycerate <-> ADP + 1,3-Bisphospho-D-glycerate in the c0lr. ATP:3-phospho-D-glycerate 1-phosphotransferase (EC 2.7.2.3), encoded by fig|6666666.1104740.peg.469.
- H+ + 1,3-Bisphospho-D-glycerate <-> DPG in the c0lr. 3 phospho D glycerate 1 2 phosphomutase (EC 5.4.2.1, 5.4.2.4), encoded by fig|6666666.1104740.peg.2071.
- GTP + Oxaloacetate -> CO2 + GDP + Phosphoenolpyruvate in the c0lr. GTP oxaloacetate carboxy lyase adding GTPphosphoenolpyruvate forming (EC 4.1.1.32), encoded by fig|6666666.1104740.peg.898.
- NAD + L-Lactate <-> NADH + Pyruvate + H+ in the c0lr. (S)-Lactate:NAD+ oxidoreductase (EC 1.1.1.27), encoded by fig|6666666.1104740.peg.2034 or fig|6666666.1104740.peg.1623 or fig|6666666.1104740.peg.2034 or fig|6666666.1104740.peg.1623.
- 2 Oxidizedferredoxin + CoA + Pyruvate <-> 2 Reducedferredoxin + CO2 + Acetyl-CoA + H+ in the c0lr. pyruvate:ferredoxin 2-oxidoreductase (CoA-acetylating) (EC 1.2.7.-, 1.2.7.1), no gene assigned.
- ADP + Acetyl-CoA + Phosphate -> ATP + CoA + Acetate in the c0lr. Acetate:CoA ligase (ADP-forming) (EC 6.2.1.13), no gene assigned.
- H2O + NADP + Acetaldehyde <-> NADPH + Acetate + 2 H+ in the c0lr. Acetaldehyde:NADP+ oxidoreductase (EC 1.2.1.3, 1.2.1.4, 1.2.1.5), no gene assigned.
- Glyceraldehyde3-phosphate <-> Glycerone-phosphate in the c0lr. D glyceraldehyde 3 phosphate aldose ketose isomerase (EC 5.3.1.1), encoded by fig|6666666.1104740.peg.470.
- H2O + Arbutin-6P -> Quinol + beta-D-Glucose 6-phosphate in the c0lr. Arbutin 6-phosphate glucohydrolase (EC 3.2.1.86), encoded by fig|6666666.1104740.peg.1760 or fig|6666666.1104740.peg.371 or fig|6666666.1104740.peg.407 or fig|6666666.1104740.peg.175 or fig|6666666.1104740.peg.407 or fig|6666666.1104740.peg.371 or fig|6666666.1104740.peg.175 or fig|6666666.1104740.peg.1760.
- 2-Phospho-D-glycerate <-> 3-Phosphoglycerate in the c0lr. 2-Phospho-D-glycerate 2,3-phosphomutase (EC 5.4.2.1, 5.4.2.11, 5.4.2.12), encoded by fig|6666666.1104740.peg.1552 or fig|6666666.1104740.peg.498 or fig|6666666.1104740.peg.1416 or fig|6666666.1104740.peg.794 or fig|6666666.1104740.peg.1808.
- Ethanol + NAD <-> NADH + H+ + Acetaldehyde in the c0lr. Ethanol:NAD+ oxidoreductase (EC 1.1.1.1, 1.1.1.71), encoded by fig|6666666.1104740.peg.1532 or fig|6666666.1104740.peg.1872 or fig|6666666.1104740.peg.721 or fig|6666666.1104740.peg.721 or fig|6666666.1104740.peg.1872 or fig|6666666.1104740.peg.1532.
- Glucose-1-phosphate <-> D-glucose-6-phosphate in the c0lr. alpha-D-Glucose 1-phosphate 1,6-phosphomutase (EC 5.4.2.2, 5.4.2.5), encoded by fig|6666666.1104740.peg.331.
- D-Glucose <-> beta-D-Glucose in the c0lr. D glucose 1 epimerase (EC 5.1.3.3), encoded by fig|6666666.1104740.peg.7.
- D-Glucose + Protein N-pros-phosphohistidine -> Protein histidine + D-glucose-6-phosphate in the c0lr. Protein-N(pai)-phosphohistidine:sugar N(pai)-phosphotransferase (EC 2.7.1.69), no gene assigned.

Genes: fig|6666666.1104745.peg.358, fig|6666666.1104745.peg.630, fig|6666666.1104745.peg.1760, fig|6666666.1104745.peg.2295, fig|6666666.1104745.peg.2226, fig|6666666.1104745.peg.130, fig|6666666.1104745.peg.2041, fig|6666666.1104745.peg.2141, fig|6666666.1104745.peg.2504, fig|6666666.1104745.peg.132, fig|6666666.1104745.peg.1113, fig|6666666.1104745.peg.131, fig|6666666.1104745.peg.133, fig|6666666.1104745.peg.243, fig|6666666.1104745.peg.2099, fig|6666666.1104745.peg.2855, fig|6666666.1104745.peg.2098, fig|6666666.1104745.peg.2850, fig|6666666.1104745.peg.2626, fig|6666666.1104745.peg.1902, fig|6666666.1104745.peg.2042, fig|6666666.1104745.peg.2145, fig|6666666.1104740.peg.1934, fig|6666666.1104740.peg.898, fig|6666666.1104740.peg.809, fig|6666666.1104740.peg.371, fig|6666666.1104740.peg.407, fig|6666666.1104740.peg.175, fig|6666666.1104740.peg.1760, fig|6666666.1104740.peg.468, fig|6666666.1104740.peg.943, fig|6666666.1104740.peg.2034, fig|6666666.1104740.peg.1623, fig|6666666.1104740.peg.470, fig|6666666.1104740.peg.2203, fig|6666666.1104740.peg.469, fig|6666666.1104740.peg.1552, fig|6666666.1104740.peg.498, fig|6666666.1104740.peg.1416, fig|6666666.1104740.peg.794, fig|6666666.1104740.peg.1808, fig|6666666.1104740.peg.1532, fig|6666666.1104740.peg.1872, fig|6666666.1104740.peg.721, fig|6666666.1104740.peg.471, fig|6666666.1104740.peg.2071, fig|6666666.1104740.peg.331, fig|6666666.1104740.peg.7

Subsystem: Glycolysis / Gluconeogenesis